Glycerolipid metabolism in an organism or community that the file does not name
Subsystem of 1496.5981.PATRIC.KEGGprot.bhi (csbl/cdifficile_diet_interactions), a genome-scale metabolic model of an organism or community that the file does not name. It holds 8 reactions and 14 genes.
The model file names no subsystems; reactions are grouped by the subsystem or pathway that their identifiers have in BiGG, VMH, KEGG or MetaCyc, so a group may be only a fragment of its pathway.
Identifiers like cdc:CD196_2070 are KEGG genes, often of other species, which seem to stand in for this genome's matching genes.

- D-Glyceraldehyde + H2O + NAD -> Glycerate + NADH + 2 H+ in the cytosol. D-Glyceraldehyde:Nad+ Oxidoreductase (EC 1.2.1.3), encoded by cdc:CD196_2070.
- Glyceride + H2O <-> Carboxylic acid + H+ + Glycerol in the cytosol. Monoacylglycerol Acylhydrolase (EC 3.1.1.23, 3.1.1.79), encoded by pob:LPB03_09055.
- Glycerol + ATP <-> Glycerol-3-phosphate + ADP + H+ in the cytosol. ATP:glycerol 3-phosphotransferase (EC 2.7.1.30), encoded by cdf:CD630_07410 or cdc:CD196_1250.
- Glycerol-3-phosphate + H2O -> Glycerol + Phosphate in the cytosol. Sn-Glycerol-3-Phosphate Phosphohydrolase (EC 3.1.3.21), encoded by vig:BKP57_15180.
- Triglyceride + CoA <-> Acyl-CoA + 1,2-Diacyl-sn-glycerol in the cytosol. Acyl-Coa:1,2-Diacyl-Sn-Glycerol O-Acyltransferase (EC 2.3.1.20), encoded by sals:SLNWT_5536.
- 1,2-Diacyl-sn-glycerol + UDP-glucose <-> Glcbeta1->3acyl2Gro + UDP in the cytosol. UDPglucose:1,2-diacylglycerol 3-D-glucosyltransferase (EC 2.4.1.157, 2.4.1.336), encoded by cdf:CD630_00190 or tnr:Thena_0183 or cdc:CD196_1208 or mpz:Marpi_0366 or tur:AT726_09390.
- UDP-glucose + Glcbeta1->3acyl2Gro <-> Diglucosyl-diacylglycerol + UDP in the cytosol. Diglucosyl diacylglycerol synthase (EC 2.4.1.-, 2.4.1.315), encoded by cdf:CD630_00190 or cdc:CD196_1208 or tur:AT726_09390.
- ATP + 1,2-Diacyl-sn-glycerol <-> ADP + H+ + 1,2-diacyl-sn-glycerol 3-phosphate in the cytosol. ATP:1,2-diacylglycerol 3-phosphotransferase (EC 2.7.1.107), encoded by cdf:CD630_24390 or apr:Apre_0330 or pdc:CDIF630_02283.

Genes: cdf:CD630_00190, cdc:CD196_1208, tur:AT726_09390, tnr:Thena_0183, mpz:Marpi_0366, cdf:CD630_07410, cdc:CD196_1250, vig:BKP57_15180, cdc:CD196_2070, pob:LPB03_09055, cdf:CD630_24390, apr:Apre_0330, pdc:CDIF630_02283, sals:SLNWT_5536